Nucleotide interconversion in Psychrobacter cryohalolentis
Subsystem of Psychrobacter_cryohalolentis_S24_bc20_testmultiplegenomes (TheMEMOLab/SalmonMicrobialGenomeAtlas_SMGA), a genome-scale metabolic model of Psychrobacter cryohalolentis. It holds 59 reactions and 33 genes.

1. Adenylate Kinase (ADK1), EC 2.7.4.3
   AMP + ATP ⇌ 2 ADP  (cytosol)
   Genes: Psychrobacter_cryohalolentis_S24_bc20__testmultiplegenomes.RAST.CDS.1883

2. adenylate kinase (Inorganic triphosphate) (ADK2), EC 2.7.4.3
   AMP + triphosphate(5-) ⇌ ADP + Diphosphate  (cytosol)
   Genes: Psychrobacter_cryohalolentis_S24_bc20__testmultiplegenomes.RAST.CDS.1883

3. Adenylate Cyclase (ADNCYC), EC 4.6.1.1
   ATP → 3,5-cyclic AMP(1-) + Diphosphate  (cytosol)
   Genes: Psychrobacter_cryohalolentis_S24_bc20__testmultiplegenomes.RAST.CDS.2018

4. 3, 5-Cyclic-Nucleotide Phosphodiesterase (PDE1), EC 3.1.4.17, 3.1.4.53
   3,5-cyclic AMP(1-) + H2O → AMP + H+  (cytosol)
   Genes: Psychrobacter_cryohalolentis_S24_bc20__testmultiplegenomes.RAST.CDS.2537

5. ADPribose Diphosphatase (ADPRDP), EC 3.6.1.13
   ADPribose + H2O → AMP + 2 H+ + alpha-D-Ribose 5-phosphate  (cytosol)
   Genes: Psychrobacter_cryohalolentis_S24_bc20__testmultiplegenomes.RAST.CDS.2385

6. Ap4A hydrolase (AP4AH), EC 3.6.1.41
   P(1),P(4)-bis(5-adenosyl) tetraphosphate(4-) + H2O → 2 ADP + 2 H+  (cytosol)
   Genes: Psychrobacter_cryohalolentis_S24_bc20__testmultiplegenomes.RAST.CDS.1581

7. 3, 5-Bisphosphate Nucleotidase (BPNT), EC 3.1.3.7, 3.1.3.97
   H2O + adenosine 3,5-bismonophosphate(4-) → AMP + phosphate  (cytosol)

8. Cytidylate Kinase (CMP) (CYTK1), EC 2.7.4.14, 2.7.4.25
   ATP + CMP ⇌ ADP + CDP  (cytosol)
   Genes: Psychrobacter_cryohalolentis_S24_bc20__testmultiplegenomes.RAST.CDS.1816

9. Nucleoside-Diphosphate Kinase (ATP:CDP) (NDPK3), EC 2.7.4.6
   ATP + CDP ⇌ ADP + CTP  (cytosol)
   Genes: Psychrobacter_cryohalolentis_S24_bc20__testmultiplegenomes.RAST.CDS.712

10. dCTP deaminase (DCTPD2), EC 3.5.4.13
   CTP + H2O + H+ → Ammonium + UTP  (cytosol)
   Genes: Psychrobacter_cryohalolentis_S24_bc20__testmultiplegenomes.RAST.CDS.1729

11. CTP Synthase (NH3) (CTPS1), EC 6.3.4.2
   ATP + Ammonium + UTP → ADP + CTP + 2 H+ + phosphate  (cytosol)
   Genes: Psychrobacter_cryohalolentis_S24_bc20__testmultiplegenomes.RAST.CDS.2035

12. Nucleoside triphosphate pyrophosphorylase (ctp) (NTPP4), EC 3.6.1.65, 3.6.1.8, 3.6.1.9
   CTP + H2O → CMP + H+ + Diphosphate  (cytosol)
   Genes: Psychrobacter_cryohalolentis_S24_bc20__testmultiplegenomes.RAST.CDS.127

13. Nucleoside-Diphosphate Kinase (ATP:UDP) (NDPK2), EC 2.7.4.6
   ATP + UDP ⇌ ADP + UTP  (cytosol)
   Genes: Psychrobacter_cryohalolentis_S24_bc20__testmultiplegenomes.RAST.CDS.712

14. Nucleoside triphosphate pyrophosphorylase (utp) (NTPP8), EC 3.6.1.8, 3.6.1.9
   H2O + UTP → H+ + Diphosphate + UMP  (cytosol)
   Genes: Psychrobacter_cryohalolentis_S24_bc20__testmultiplegenomes.RAST.CDS.127

15. UMP Kinase (UMPK), EC 2.7.4.14, 2.7.4.22, 2.7.4.4
   ATP + UMP ⇌ ADP + UDP  (cytosol)
   Genes: Psychrobacter_cryohalolentis_S24_bc20__testmultiplegenomes.RAST.CDS.1858

16. Ribonucleoside-Diphosphate Reductase (CDP) (RNDR3), EC 1.17.4.1
   CDP + Reduced thioredoxin → dCDP + H2O + Oxidized thioredoxin  (cytosol)
   Genes: Psychrobacter_cryohalolentis_S24_bc20__testmultiplegenomes.RAST.CDS.1236 or Psychrobacter_cryohalolentis_S24_bc20__testmultiplegenomes.RAST.CDS.1241

17. Cytidylate Kinase (dCMP) (CYTK2), EC 2.7.4.13, 2.7.4.14, 2.7.4.25
   ATP + dCMP ⇌ ADP + dCDP  (cytosol)
   Genes: Psychrobacter_cryohalolentis_S24_bc20__testmultiplegenomes.RAST.CDS.1816

18. Nucleoside-Diphosphate Kinase (ATP:dCDP) (NDPK7), EC 2.7.4.6
   ATP + dCDP ⇌ ADP + dCTP  (cytosol)
   Genes: Psychrobacter_cryohalolentis_S24_bc20__testmultiplegenomes.RAST.CDS.712

19. dCTP deaminase (DCTPD), EC 3.5.4.13
   dCTP + H2O + H+ → dUTP + Ammonium  (cytosol)
   Genes: Psychrobacter_cryohalolentis_S24_bc20__testmultiplegenomes.RAST.CDS.1729

20. Nucleoside-Diphosphate Kinase (ATP:dUDP) (NDPK6), EC 2.7.4.6
   ATP + dUDP ⇌ ADP + dUTP  (cytosol)
   Genes: Psychrobacter_cryohalolentis_S24_bc20__testmultiplegenomes.RAST.CDS.712

21. Gp4G hydrolase (GP4GH)
   P1,P4-Bis(5-guanosyl) tetraphosphate + H2O → 2 GDP + 2 H+  (cytosol)
   Genes: Psychrobacter_cryohalolentis_S24_bc20__testmultiplegenomes.RAST.CDS.1581

22. hypoxanthine dehydrogenase (HXAND), EC 1.17.1.4
   H2O + Hypoxanthine + NAD+ → H+ + NADH + Xanthine  (cytosol)
   Genes: (Psychrobacter_cryohalolentis_S24_bc20__testmultiplegenomes.RAST.CDS.1266 or Psychrobacter_cryohalolentis_S24_bc20__testmultiplegenomes.RAST.CDS.1267) or Psychrobacter_cryohalolentis_S24_bc20__testmultiplegenomes.RAST.CDS.1964 or Psychrobacter_cryohalolentis_S24_bc20__testmultiplegenomes.RAST.CDS.1265 or Psychrobacter_cryohalolentis_S24_bc20__testmultiplegenomes.RAST.CDS.1265

23. Nucleoside-Diphosphate Kinase (ATP:GDP) (NDPK1), EC 2.7.4.6
   ATP + GDP ⇌ ADP + GTP  (cytosol)
   Genes: Psychrobacter_cryohalolentis_S24_bc20__testmultiplegenomes.RAST.CDS.712

24. Nucleoside-Diphosphate Kinase (ATP:DIDP) (NDPK10), EC 2.7.4.6
   ATP + dIDP ⇌ ADP + dITP(4-)  (cytosol)
   Genes: Psychrobacter_cryohalolentis_S24_bc20__testmultiplegenomes.RAST.CDS.712

25. Nucleoside Triphosphate Pyrophosphorylase (dITP) (NTPP10), EC 3.6.1.-, 3.6.1.66
   dITP(4-) + H2O → 2-deoxyinosine 5-phosphate(2-) + H+ + Diphosphate  (cytosol)
   Genes: Psychrobacter_cryohalolentis_S24_bc20__testmultiplegenomes.RAST.CDS.2418

26. Nucleoside-Diphosphate Kinase (ATP:IDP) (NDPK9), EC 2.7.4.6
   ATP + IDP(3-) ⇌ ADP + ITP(3-)  (cytosol)
   Genes: Psychrobacter_cryohalolentis_S24_bc20__testmultiplegenomes.RAST.CDS.712

27. Nucleoside Triphosphate Pyrophosphorylase (ITP) (NTPP9), EC 3.6.1.-, 3.6.1.8, 3.6.1.9
   H2O + ITP(3-) → H+ + IMP + Diphosphate  (cytosol)
   Genes: Psychrobacter_cryohalolentis_S24_bc20__testmultiplegenomes.RAST.CDS.2418

28. Adenylosuccinate Synthase (ADSS), EC 6.3.4.4
   L-aspartate + GTP + IMP → N6-(1,2-Dicarboxyethyl)-AMP + GDP + 2 H+ + phosphate  (cytosol)
   Genes: Psychrobacter_cryohalolentis_S24_bc20__testmultiplegenomes.RAST.CDS.710

29. IMP Dehydrogenase (IMPD), EC 1.1.1.205
   H2O + IMP + NAD+ → H+ + NADH + Xanthosine 5-phosphate  (cytosol)
   Genes: Psychrobacter_cryohalolentis_S24_bc20__testmultiplegenomes.RAST.CDS.1122

30. GMP Synthase (GMPS2), EC 6.3.5.2
   ATP + L-glutamine + H2O + Xanthosine 5-phosphate → AMP + L-glutamate + GMP + 2 H+ + Diphosphate  (cytosol)
   Genes: Psychrobacter_cryohalolentis_S24_bc20__testmultiplegenomes.RAST.CDS.16 or Psychrobacter_cryohalolentis_S24_bc20__testmultiplegenomes.RAST.CDS.16

31. Guanylate Kinase (GMP:ATP) (GK1), EC 2.7.4.8
   ATP + GMP ⇌ ADP + GDP  (cytosol)
   Genes: Psychrobacter_cryohalolentis_S24_bc20__testmultiplegenomes.RAST.CDS.2175

32. guanylate kinase (GMPdATP) (GK2), EC 2.7.4.8
   dATP + GMP ⇌ dADP + GDP  (cytosol)
   Genes: Psychrobacter_cryohalolentis_S24_bc20__testmultiplegenomes.RAST.CDS.2175

33. Nucleoside-Diphosphate Kinase (ATP:dADP) (NDPK8), EC 2.7.4.6
   ATP + dADP ⇌ ADP + dATP  (cytosol)
   Genes: Psychrobacter_cryohalolentis_S24_bc20__testmultiplegenomes.RAST.CDS.712

34. ATP:AMP Phosphotransferase Ec:2.7.4.11 (r0345)
   ATP + dAMP(2-) ⇌ ADP + dADP  (cytosol)
   Genes: Psychrobacter_cryohalolentis_S24_bc20__testmultiplegenomes.RAST.CDS.1883

35. 5-Nucleotidase (GMP) (NTD9), EC 3.1.3.5
   GMP + H2O → Guanosine + phosphate  (cytosol)
   Genes: Psychrobacter_cryohalolentis_S24_bc20__testmultiplegenomes.RAST.CDS.726 or Psychrobacter_cryohalolentis_S24_bc20__testmultiplegenomes.RAST.CDS.2443 or Psychrobacter_cryohalolentis_S24_bc20__testmultiplegenomes.RAST.CDS.182

36. 5-Nucleotidase (XMP) (NTD10), EC 3.1.3.5
   H2O + Xanthosine 5-phosphate → phosphate + xanthosine  (cytosol)
   Genes: Psychrobacter_cryohalolentis_S24_bc20__testmultiplegenomes.RAST.CDS.726 or Psychrobacter_cryohalolentis_S24_bc20__testmultiplegenomes.RAST.CDS.2443 or Psychrobacter_cryohalolentis_S24_bc20__testmultiplegenomes.RAST.CDS.182

37. 5-Nucleotidase (dAMP) (NTD6), EC 3.1.3.5, 3.1.3.89
   dAMP(2-) + H2O → 2-deoxyadenosine + phosphate  (cytosol)
   Genes: Psychrobacter_cryohalolentis_S24_bc20__testmultiplegenomes.RAST.CDS.2443 or Psychrobacter_cryohalolentis_S24_bc20__testmultiplegenomes.RAST.CDS.726 or Psychrobacter_cryohalolentis_S24_bc20__testmultiplegenomes.RAST.CDS.182

38. Deoxyadenosine Deaminase (DADA), EC 3.5.4.4
   2-deoxyadenosine + H2O + H+ → Deoxyinosine + Ammonium  (cytosol)
   Genes: Psychrobacter_cryohalolentis_S24_bc20__testmultiplegenomes.RAST.CDS.502

39. 5-Nucleotidase (AMP) (NTD7), EC 3.1.3.5
   AMP + H2O → Adenosine + phosphate  (cytosol)
   Genes: Psychrobacter_cryohalolentis_S24_bc20__testmultiplegenomes.RAST.CDS.726 or Psychrobacter_cryohalolentis_S24_bc20__testmultiplegenomes.RAST.CDS.2443

40. Adenosine Kinase (ADNK1), EC 2.7.1.20, 2.7.1.74
   Adenosine + ATP → ADP + AMP + H+  (cytosol)

41. nucleoside-triphosphatase (GTP) (NTP3), EC 3.6.1.15, 3.6.1.5, 3.6.5.1
   GTP + H2O → GDP + H+ + phosphate  (cytosol)
   Genes: Psychrobacter_cryohalolentis_S24_bc20__testmultiplegenomes.RAST.CDS.1879

42. Nucleoside Triphosphate Pyrophosphorylase (XTP) (NTPP11), EC 3.6.1.-, 3.6.1.66
   H2O + XTP → H+ + Diphosphate + Xanthosine 5-phosphate  (cytosol)
   Genes: Psychrobacter_cryohalolentis_S24_bc20__testmultiplegenomes.RAST.CDS.2418

43. Nucleoside triphosphate pyrophosphorylase (atp) (NTPP6), EC 3.6.1.8, 3.6.1.9
   ATP + H2O → AMP + H+ + Diphosphate  (cytosol)
   Genes: Psychrobacter_cryohalolentis_S24_bc20__testmultiplegenomes.RAST.CDS.127

44. guanosine-3,5-bis(diphosphate) 3-diphosphatase (PPGPPDP), EC 3.1.7.2
   H2O + Guanosine 3,5-bis(diphosphate) → GDP + Diphosphate  (cytosol)
   Genes: Psychrobacter_cryohalolentis_S24_bc20__testmultiplegenomes.RAST.CDS.2177

45. Ribonucleoside-Diphosphate Reductase (ADP) (RNDR1), EC 1.17.4.1
   ADP + Reduced thioredoxin → dADP + H2O + Oxidized thioredoxin  (cytosol)
   Genes: Psychrobacter_cryohalolentis_S24_bc20__testmultiplegenomes.RAST.CDS.1236 or Psychrobacter_cryohalolentis_S24_bc20__testmultiplegenomes.RAST.CDS.1241

46. Ribonucleoside-Diphosphate Reductase (GDP) (RNDR2), EC 1.17.4.1
   GDP + Reduced thioredoxin → dGDP + H2O + Oxidized thioredoxin  (cytosol)
   Genes: Psychrobacter_cryohalolentis_S24_bc20__testmultiplegenomes.RAST.CDS.2482 or Psychrobacter_cryohalolentis_S24_bc20__testmultiplegenomes.RAST.CDS.1236 or Psychrobacter_cryohalolentis_S24_bc20__testmultiplegenomes.RAST.CDS.1241

47. Deoxyguanylate Kinase (dGMP:ATP) (DGK1), EC 2.7.4.12, 2.7.4.13, 2.7.4.8
   ATP + dGMP ⇌ ADP + dGDP  (cytosol)
   Genes: Psychrobacter_cryohalolentis_S24_bc20__testmultiplegenomes.RAST.CDS.2175

48. Nucleoside-Diphosphate Kinase (ATP:dGDP) (NDPK5), EC 2.7.4.6
   ATP + dGDP ⇌ ADP + dGTP  (cytosol)
   Genes: Psychrobacter_cryohalolentis_S24_bc20__testmultiplegenomes.RAST.CDS.712

49. Nucleoside triphosphate pyrophosphorylase (dgtp) (NTPP1), EC 3.6.1.-, 3.6.1.19, 3.6.1.9
   dGTP + H2O → dGMP + H+ + Diphosphate  (cytosol)
   Genes: Psychrobacter_cryohalolentis_S24_bc20__testmultiplegenomes.RAST.CDS.127

50. 5-Nucleotidase (dGMP) (NTD8), EC 3.1.3.5, 3.1.3.89
   dGMP + H2O → Deoxyguanosine + phosphate  (cytosol)
   Genes: Psychrobacter_cryohalolentis_S24_bc20__testmultiplegenomes.RAST.CDS.182 or Psychrobacter_cryohalolentis_S24_bc20__testmultiplegenomes.RAST.CDS.726 or Psychrobacter_cryohalolentis_S24_bc20__testmultiplegenomes.RAST.CDS.2443

51. ribonucleoside-diphosphate reductase (GDP) (glutaredoxin) (RNDR2b)
   GDP + glutaredoxin (reduced) → dGDP + glutaredoxin (oxidized) + H2O  (cytosol)
   Genes: Psychrobacter_cryohalolentis_S24_bc20__testmultiplegenomes.RAST.CDS.1881

52. Ribonucleoside-Diphosphate Reductase (UDP) (RNDR4), EC 1.17.4.1
   Reduced thioredoxin + UDP → dUDP + H2O + Oxidized thioredoxin  (cytosol)
   Genes: Psychrobacter_cryohalolentis_S24_bc20__testmultiplegenomes.RAST.CDS.1236 or Psychrobacter_cryohalolentis_S24_bc20__testmultiplegenomes.RAST.CDS.1241

53. ATP:dUMP Phosphotransferase (URIDK3)
   ATP + dUMP ⇌ ADP + dUDP  (cytosol)
   Genes: Psychrobacter_cryohalolentis_S24_bc20__testmultiplegenomes.RAST.CDS.164

54. ribonucleoside-diphosphate reductase (UDP) (glutaredoxin) (RNDR4b)
   glutaredoxin (reduced) + UDP → dUDP + glutaredoxin (oxidized) + H2O  (cytosol)
   Genes: Psychrobacter_cryohalolentis_S24_bc20__testmultiplegenomes.RAST.CDS.1881

55. Sulfate Adenylyltransferase (SADT), EC 2.7.7.4
   ATP + H+ + sulfate → 5-adenylyl sulfate(2-) + Diphosphate  (cytosol)
   Genes: Psychrobacter_cryohalolentis_S24_bc20__testmultiplegenomes.RAST.CDS.1518

56. Thymidylate Synthase (TMDS), EC 2.1.1.45
   dUMP + 5,10-Methylenetetrahydrofolate → 7,8-Dihydrofolate + dTMP  (cytosol)
   Genes: Psychrobacter_cryohalolentis_S24_bc20__testmultiplegenomes.RAST.CDS.2510

57. DTMP Kinase (DTMPK), EC 2.7.4.12, 2.7.4.13, 2.7.4.9
   ATP + dTMP → ADP + dTDP  (cytosol)
   Genes: Psychrobacter_cryohalolentis_S24_bc20__testmultiplegenomes.RAST.CDS.164

58. Nucleoside-Diphosphate Kinase (ATP:dTDP) (NDPK4), EC 2.7.4.6
   ATP + dTDP ⇌ ADP + dTTP  (cytosol)
   Genes: Psychrobacter_cryohalolentis_S24_bc20__testmultiplegenomes.RAST.CDS.712

59. Nucleoside triphosphate pyrophosphorylase (dttp) (NTPP7), EC 3.6.1.19, 3.6.1.9
   dTTP + H2O → dTMP + H+ + Diphosphate  (cytosol)
   Genes: Psychrobacter_cryohalolentis_S24_bc20__testmultiplegenomes.RAST.CDS.127